model_modified (SysBioChalmers/EnzymeConstrained_humanModels): Beta oxidation of even-chain fatty acids (mitochondrial)
Organism: Homo sapiens
59 reactions and 12 genes.

reaction | equation | compartment | EC | gene rule | PMID
HMR_3107: Medium-Chain Acyl Coenzyme A Dehydrogenase | docosanoyl-CoA + FAD => (2E)-docosenoyl-CoA + FADH2 | mitochondria | 1.3.8.7, 1.3.8.8, 1.3.8.9, 1.3.99.- | ACADVL or ACADL or ACADM or ACAD9 | -
HMR_3108: Enoyl Coenzyme A Hydratase | (2E)-docosenoyl-CoA + H2O => 3-hydroxydocosanoyl-CoA | mitochondria | 4.2.1.17 | HADHA or ECHS1 | -
HMR_3109: 3-Hydroxyacyl Coenzyme A Dehydrogenase | 3-hydroxydocosanoyl-CoA + NAD+ => 3-oxodocosanoyl-CoA + H+ + NADH | mitochondria | 1.1.1.35, 1.1.1.211 | HSD17B10 or HADHA or HADH | -
HMR_3110: Acetyl Coenzyme A C-Acyltransferase | 3-oxodocosanoyl-CoA + CoA => acetyl-CoA + eicosanoyl-CoA | mitochondria | 2.3.1.16, 1.1.1.211 | HADHA or HADHB or ACAA2 | -
HMR_3111: Medium-Chain Acyl Coenzyme A Dehydrogenase | eicosanoyl-CoA + FAD => (2E)-eicosenoyl-CoA + FADH2 | mitochondria | 1.3.8.7, 1.3.8.8, 1.3.8.9, 1.3.99.- | ACADVL or ACADL or ACADM or ACAD9 | -
HMR_3112: Enoyl Coenzyme A Hydratase | (2E)-eicosenoyl-CoA + H2O => 3-hydroxyeicosanoyl-CoA | mitochondria | 4.2.1.17 | HADHA or ECHS1 | -
HMR_3113: 3-Hydroxyacyl Coenzyme A Dehydrogenase | 3-hydroxyeicosanoyl-CoA + NAD+ => 3-oxoeicosanoyl-CoA + H+ + NADH | mitochondria | 1.1.1.35, 1.1.1.211 | HSD17B10 or HADHA or HADH | -
HMR_3114: Acetyl Coenzyme A C-Acyltransferase | 3-oxoeicosanoyl-CoA + CoA => acetyl-CoA + stearoyl-CoA | mitochondria | 2.3.1.16, 1.1.1.211 | HADHA or HADHB or ACAA2 | -
HMR_3115: Medium-Chain Acyl Coenzyme A Dehydrogenase | FAD + stearoyl-CoA => (2E)-octadecenoyl-CoA + FADH2 | mitochondria | 1.3.8.7, 1.3.8.8, 1.3.8.9, 1.3.99.- | ACADVL or ACADL or ACADM or ACAD9 | -
HMR_3116: Enoyl Coenzyme A Hydratase | (2E)-octadecenoyl-CoA + H2O => 3-hydroxyoctadecanoyl-CoA | mitochondria | 4.2.1.17 | HADHA or ECHS1 | -
HMR_3117: 3-Hydroxyacyl Coenzyme A Dehydrogenase | 3-hydroxyoctadecanoyl-CoA + NAD+ => 3-oxooctadecanoyl-CoA + H+ + NADH | mitochondria | 1.1.1.35, 1.1.1.211 | HSD17B10 or HADHA or HADH | -
HMR_3118 | 3-oxooctadecanoyl-CoA + CoA => acetyl-CoA + palmitoyl-CoA | mitochondria | 2.3.1.16, 1.1.1.211 | HADHA or HADHB or ACAA2 | -
HMR_3121 | FAD + palmitoyl-CoA => (2E)-hexadecenoyl-CoA + FADH2 | mitochondria | 1.3.8.7, 1.3.8.8, 1.3.8.9, 1.3.99.- | ACADVL or ACADL or ACADM or ACAD9 | -
HMR_3122 | (2E)-hexadecenoyl-CoA + H2O => (S)-3-hydroxyhexadecanoyl-CoA | mitochondria | 4.2.1.17 | HADHA or ECHS1 | -
HMR_3123 | (S)-3-hydroxyhexadecanoyl-CoA + NAD+ => 3-oxopalmitoyl-CoA + H+ + NADH | mitochondria | 1.1.1.35, 1.1.1.211 | HSD17B10 or HADHA or HADH | -
HMR_3125 | 3-oxopalmitoyl-CoA + CoA => acetyl-CoA + myristoyl-CoA | mitochondria | 2.3.1.16, 1.1.1.211 | HADHA or HADHB or ACAA2 | -
HMR_3128: Medium-Chain Acyl Coenzyme A Dehydrogenase | FAD + myristoyl-CoA => (2E)-tetradecenoyl-CoA + FADH2 | mitochondria | 1.3.8.7, 1.3.8.8, 1.3.8.9, 1.3.99.- | ACADVL or ACADL or ACADM or ACAD9 | -
HMR_3129 | (2E)-tetradecenoyl-CoA + H2O => (S)-3-hydroxytetradecanoyl-CoA | mitochondria | 4.2.1.17 | HADHA or ECHS1 | -
HMR_3130 | (S)-3-hydroxytetradecanoyl-CoA + NAD+ => 3-oxotetradecanoyl-CoA + H+ + NADH | mitochondria | 1.1.1.35, 1.1.1.211 | HSD17B10 or HADHA or HADH | -
HMR_3132 | 3-oxotetradecanoyl-CoA + CoA => acetyl-CoA + lauroyl-CoA | mitochondria | 2.3.1.16, 1.1.1.211 | HADHA or HADHB or ACAA2 | -
HMR_3135 | FAD + lauroyl-CoA => (2E)-dodecenoyl-CoA + FADH2 | mitochondria | 1.3.8.7, 1.3.8.8, 1.3.8.9, 1.3.99.- | ACADVL or ACADL or ACADM or ACAD9 | -
HMR_3136 | (2E)-dodecenoyl-CoA + H2O => (S)-3-hydroxydodecanoyl-CoA | mitochondria | 4.2.1.17 | HADHA or ECHS1 | -
HMR_3137 | (S)-3-hydroxydodecanoyl-CoA + NAD+ => 3-oxododecanoyl-CoA + H+ + NADH | mitochondria | 1.1.1.35, 1.1.1.211 | HSD17B10 or HADHA or HADH | -
HMR_3139 | 3-oxododecanoyl-CoA + CoA => acetyl-CoA + decanoyl-CoA | mitochondria | 2.3.1.16, 1.1.1.211 | HADHA or HADHB or ACAA2 | -
HMR_3142 | decanoyl-CoA + FAD => (2E)-decenoyl-CoA + FADH2 | mitochondria | 1.3.8.7, 1.3.99.- | ACADM or ACAD9 | -
HMR_3143 | (2E)-decenoyl-CoA + H2O => (S)-hydroxydecanoyl-CoA | mitochondria | 4.2.1.17 | HADHA or ECHS1 | -
HMR_3144 | (S)-hydroxydecanoyl-CoA + NAD+ => 3-oxodecanoyl-CoA + H+ + NADH | mitochondria | 1.1.1.35, 1.1.1.211 | HSD17B10 or HADHA or HADH | -
HMR_3146 | 3-oxodecanoyl-CoA + CoA => acetyl-CoA + octanoyl-CoA | mitochondria | 2.3.1.16, 1.1.1.211 | HADHA or HADHB or ACAA2 | -
HMR_3149: Medium-Chain Acyl Coenzyme A Dehydrogenase | FAD + octanoyl-CoA => (2E)-octenoyl-CoA + FADH2 | mitochondria | 1.3.8.7, 1.3.99.- | ACADM or ACAD9 | -
HMR_3150 | (2E)-octenoyl-CoA + H2O => (S)-hydroxyoctanoyl-CoA | mitochondria | 4.2.1.17 | HADHA or ECHS1 | -
HMR_3151 | (S)-hydroxyoctanoyl-CoA + NAD+ => 3-oxooctanoyl-CoA + H+ + NADH | mitochondria | 1.1.1.35, 1.1.1.211 | HSD17B10 or HADHA or HADH | -
HMR_3153 | 3-oxooctanoyl-CoA + CoA => acetyl-CoA + hexanoyl-CoA | mitochondria | 2.3.1.16, 1.1.1.211 | HADHA or HADHB or ACAA2 | -
HMR_3156 | FAD + hexanoyl-CoA => (2E)-hexenoyl-CoA + FADH2 | mitochondria | 1.3.8.5 | ACADSB | -
HMR_3157 | (2E)-hexenoyl-CoA + H2O => (S)-hydroxyhexanoyl-CoA | mitochondria | 4.2.1.17 | HADHA or ECHS1 | -
HMR_3158 | (S)-hydroxyhexanoyl-CoA + NAD+ => 3-oxohexanoyl-CoA + H+ + NADH | mitochondria | 1.1.1.35, 1.1.1.211 | HSD17B10 or HADHA or HADH | -
HMR_3160 | 3-oxohexanoyl-CoA + CoA => acetyl-CoA + butyryl-CoA | mitochondria | 2.3.1.16, 1.1.1.211 | HADHA or HADHB or ACAA2 | -
HMR_3398: Enoyl Coenzyme A Hydratase | (9E)-tetradecenoyl-CoA + 6 CoA + 5 FAD + 6 H2O + 6 NAD+ => 7 acetyl-CoA + 5 FADH2 + 6 H+ + 6 NADH | mitochondria | 4.2.1.17, 1.1.1.35, 1.1.1.211, 1.3.8.7, 1.3.8.8, 1.3.8.9, 2.3.1.16 | ACAA1 or HSD17B10 or ACADVL or HADHA or ACADL or ACADM or ECHS1 or HADHB or HADH or ACAA2 or ACAD9 | -
HMR_3406: Enoyl Coenzyme A Hydratase | (13Z)-octadecenoyl-CoA + 8 CoA + 7 FAD + 8 H2O + 8 NAD+ => 9 acetyl-CoA + 7 FADH2 + 8 H+ + 8 NADH | mitochondria | 4.2.1.17, 1.1.1.35, 1.1.1.211, 1.3.8.7, 1.3.8.8, 1.3.8.9, 2.3.1.16 | ACAA1 or HSD17B10 or ACADVL or HADHA or ACADL or ACADM or ECHS1 or HADHB or HADH or ACAA2 or ACAD9 | -
HMR_3407: Enoyl Coenzyme A Hydratase | (9E)-octadecenoyl-CoA + 8 CoA + 7 FAD + 8 H2O + 8 NAD+ => 9 acetyl-CoA + 7 FADH2 + 8 H+ + 8 NADH | mitochondria | 4.2.1.17, 1.1.1.35, 1.1.1.211, 1.3.8.7, 1.3.8.8, 1.3.8.9, 2.3.1.16 | ACAA1 or HSD17B10 or ACADVL or HADHA or ACADL or ACADM or ECHS1 or HADHB or HADH or ACAA2 or ACAD9 | -
HMR_3408: Enoyl Coenzyme A Hydratase | (7Z)-octadecenoyl-CoA + 8 CoA + 7 FAD + 8 H2O + 8 NAD+ => 9 acetyl-CoA + 7 FADH2 + 8 H+ + 8 NADH | mitochondria | 4.2.1.17, 1.1.1.35, 1.1.1.211, 1.3.8.7, 1.3.8.8, 1.3.8.9, 2.3.1.16 | ACAA1 or HSD17B10 or ACADVL or HADHA or ACADL or ACADM or ECHS1 or HADHB or HADH or ACAA2 or ACAD9 | -
HMR_3409: Enoyl Coenzyme A Hydratase | (6Z,9Z)-octadecadienoyl-CoA + 8 CoA + 6 FAD + 8 H2O + 8 NAD+ => 9 acetyl-CoA + 6 FADH2 + 8 H+ + 8 NADH | mitochondria | 4.2.1.17, 1.1.1.35, 1.1.1.211, 1.3.8.7, 1.3.8.8, 1.3.8.9, 2.3.1.16 | ACAA1 or HSD17B10 or ACADVL or HADHA or ACADL or ACADM or ECHS1 or HADHB or HADH or ACAA2 or ACAD9 | -
HMR_3411: Enoyl Coenzyme A Hydratase | 9-eicosenoyl-CoA + 9 CoA + 8 FAD + 9 H2O + 9 NAD+ => 10 acetyl-CoA + 8 FADH2 + 9 H+ + 9 NADH | mitochondria | 4.2.1.17, 1.1.1.35, 1.1.1.211, 1.3.8.7, 1.3.8.8, 1.3.8.9, 2.3.1.16 | ACAA1 or HSD17B10 or ACADVL or HADHA or ACADL or ACADM or ECHS1 or HADHB or HADH or ACAA2 or ACAD9 | -
HMR_3413: Enoyl Coenzyme A Hydratase | (8Z,11Z)-eicosadienoyl-CoA + 9 CoA + 7 FAD + 9 H2O + 9 NAD+ => 10 acetyl-CoA + 7 FADH2 + 9 H+ + 9 NADH | mitochondria | 4.2.1.17, 1.1.1.35, 1.1.1.211, 1.3.8.7, 1.3.8.8, 1.3.8.9, 2.3.1.16 | ACAA1 or HSD17B10 or ACADVL or HADHA or ACADL or ACADM or ECHS1 or HADHB or HADH or ACAA2 or ACAD9 | -
HMR_3414: Enoyl Coenzyme A Hydratase | (5Z,8Z,11Z)-eicosatrienoyl-CoA + 9 CoA + 6 FAD + 9 H2O + 9 NAD+ => 10 acetyl-CoA + 6 FADH2 + 9 H+ + 9 NADH | mitochondria | 4.2.1.17, 1.1.1.35, 1.1.1.211, 1.3.8.7, 1.3.8.8, 1.3.8.9, 2.3.1.16 | ACAA1 or HSD17B10 or ACADVL or HADHA or ACADL or ACADM or ECHS1 or HADHB or HADH or ACAA2 or ACAD9 | -
HMR_3416: Enoyl Coenzyme A Hydratase | (11Z)-docosenoyl-CoA + 10 CoA + 9 FAD + 10 H2O + 10 NAD+ => 11 acetyl-CoA + 9 FADH2 + 10 H+ + 10 NADH | mitochondria | 4.2.1.17, 1.1.1.35, 1.1.1.211, 1.3.8.7, 1.3.8.8, 1.3.8.9, 2.3.1.16 | ACAA1 or HSD17B10 or ACADVL or HADHA or ACADL or ACADM or ECHS1 or HADHB or HADH or ACAA2 or ACAD9 | -
HMR_3421: Enoyl Coenzyme A Hydratase | (7Z,10Z,13Z,16Z)-docosatetraenoyl-CoA + 10 CoA + 6 FAD + 10 H2O + 10 NAD+ => 11 acetyl-CoA + 6 FADH2 + 10 H+ + 10 NADH | mitochondria | 4.2.1.17, 1.1.1.35, 1.1.1.211, 1.3.8.7, 1.3.8.8, 1.3.8.9, 2.3.1.16 | ACAA1 or HSD17B10 or ACADVL or HADHA or ACADL or ACADM or ECHS1 or HADHB or HADH or ACAA2 or ACAD9 | -
HMR_3422: Enoyl Coenzyme A Hydratase | (4Z,7Z,10Z,13Z,16Z)-docosapentaenoyl-CoA + 10 CoA + 5 FAD + 10 H2O + 10 NAD+ => 11 acetyl-CoA + 5 FADH2 + 10 H+ + 10 NADH | mitochondria | 4.2.1.17, 1.1.1.35, 1.1.1.211, 1.3.8.7, 1.3.8.8, 1.3.8.9, 2.3.1.16 | ACAA1 or HSD17B10 or ACADVL or HADHA or ACADL or ACADM or ECHS1 or HADHB or HADH or ACAA2 or ACAD9 | -
HMR_3423: Enoyl Coenzyme A Hydratase | (11Z,14Z)-eicosadienoyl-CoA + 9 CoA + 7 FAD + 9 H2O + 9 NAD+ => 10 acetyl-CoA + 7 FADH2 + 9 H+ + 9 NADH | mitochondria | 4.2.1.17, 1.1.1.35, 1.1.1.211, 1.3.8.7, 1.3.8.8, 1.3.8.9, 2.3.1.16 | ACAA1 or HSD17B10 or ACADVL or HADHA or ACADL or ACADM or ECHS1 or HADHB or HADH or ACAA2 or ACAD9 | -
HMR_3424: Enoyl Coenzyme A Hydratase | (13Z,16Z)-docosadienoyl-CoA + 10 CoA + 8 FAD + 10 H2O + 10 NAD+ => 11 acetyl-CoA + 8 FADH2 + 10 H+ + 10 NADH | mitochondria | 4.2.1.17, 1.1.1.35, 1.1.1.211, 1.3.8.7, 1.3.8.8, 1.3.8.9, 2.3.1.16 | ACAA1 or HSD17B10 or ACADVL or HADHA or ACADL or ACADM or ECHS1 or HADHB or HADH or ACAA2 or ACAD9 | -
HMR_3425: Enoyl Coenzyme A Hydratase | 10,13,16-docosatrienoyl-CoA + 10 CoA + 7 FAD + 10 H2O + 10 NAD+ => 11 acetyl-CoA + 7 FADH2 + 10 H+ + 10 NADH | mitochondria | 4.2.1.17, 1.1.1.35, 1.1.1.211, 1.3.8.7, 1.3.8.8, 1.3.8.9, 2.3.1.16 | ACAA1 or HSD17B10 or ACADVL or HADHA or ACADL or ACADM or ECHS1 or HADHB or HADH or ACAA2 or ACAD9 | -
HMR_3426: Enoyl Coenzyme A Hydratase | 8 CoA + 5 FAD + 8 H2O + linolenoyl-CoA + 8 NAD+ => 9 acetyl-CoA + 5 FADH2 + 8 H+ + 8 NADH | mitochondria | 4.2.1.17, 1.1.1.35, 1.1.1.211, 1.3.8.7, 1.3.8.8, 1.3.8.9, 2.3.1.16 | ACAA1 or HSD17B10 or ACADVL or HADHA or ACADL or ACADM or ECHS1 or HADHB or HADH or ACAA2 or ACAD9 | -
HMR_9719: Enoyl Coenzyme A Hydratase | (6Z,9Z,12Z,15Z)-octadecatetraenoyl-CoA + 8 CoA + 4 FAD + 8 H2O + 8 NAD+ => 9 acetyl-CoA + 4 FADH2 + 8 H+ + 8 NADH | mitochondria | 4.2.1.17, 1.1.1.35, 1.1.1.211, 1.3.8.7, 1.3.8.8, 1.3.8.9, 2.3.1.16 | ACAA1 or HSD17B10 or ACADVL or HADHA or ACADL or ACADM or ECHS1 or HADHB or HADH or ACAA2 or ACAD9 | -
HMR_3427: Enoyl Coenzyme A Hydratase | (8Z,11Z,14Z,17Z)-eicosatetraenoyl-CoA + 9 CoA + 5 FAD + 9 H2O + 9 NAD+ => 10 acetyl-CoA + 5 FADH2 + 9 H+ + 9 NADH | mitochondria | 4.2.1.17, 1.1.1.35, 1.1.1.211, 1.3.8.7, 1.3.8.8, 1.3.8.9, 2.3.1.16 | ACAA1 or HSD17B10 or ACADVL or HADHA or ACADL or ACADM or ECHS1 or HADHB or HADH or ACAA2 or ACAD9 | -
HMR_3428: Enoyl Coenzyme A Hydratase | (5Z,8Z,11Z,14Z,17Z)-eicosapentaenoyl-CoA + 9 CoA + 4 FAD + 9 H2O + 9 NAD+ => 10 acetyl-CoA + 4 FADH2 + 9 H+ + 9 NADH | mitochondria | 4.2.1.17, 1.1.1.35, 1.1.1.211, 1.3.8.7, 1.3.8.8, 1.3.8.9, 2.3.1.16 | ACAA1 or HSD17B10 or ACADVL or HADHA or ACADL or ACADM or ECHS1 or HADHB or HADH or ACAA2 or ACAD9 | -
HMR_3429: Enoyl Coenzyme A Hydratase | (7Z,10Z,13Z,16Z,19Z)-docosapentaenoyl-CoA + 10 CoA + 5 FAD + 10 H2O + 10 NAD+ => 11 acetyl-CoA + 5 FADH2 + 10 H+ + 10 NADH | mitochondria | 4.2.1.17, 1.1.1.35, 1.1.1.211, 1.3.8.7, 1.3.8.8, 1.3.8.9, 2.3.1.16 | ACAA1 or HSD17B10 or ACADVL or HADHA or ACADL or ACADM or ECHS1 or HADHB or HADH or ACAA2 or ACAD9 | -
HMR_3430 | (4Z,7Z,10Z,13Z,16Z,19Z)-docosahexaenoyl-CoA + 10 CoA + 4 FAD + 10 H2O + 10 NAD+ => 11 acetyl-CoA + 4 FADH2 + 10 H+ + 10 NADH | mitochondria | 4.2.1.17, 1.1.1.35, 1.1.1.211, 1.3.8.7, 1.3.8.8, 1.3.8.9, 2.3.1.16 | ACAA1 or HSD17B10 or ACADVL or HADHA or ACADL or ACADM or ECHS1 or HADHB or HADH or ACAA2 or ACAD9 | -
HMR_3431: Enoyl Coenzyme A Hydratase | (11Z,14Z,17Z)-eicosatrienoyl-CoA + 9 CoA + 6 FAD + 9 H2O + 9 NAD+ => 10 acetyl-CoA + 6 FADH2 + 9 H+ + 9 NADH | mitochondria | 4.2.1.17, 1.1.1.35, 1.1.1.211, 1.3.8.7, 1.3.8.8, 1.3.8.9, 2.3.1.16 | ACAA1 or HSD17B10 or ACADVL or HADHA or ACADL or ACADM or ECHS1 or HADHB or HADH or ACAA2 or ACAD9 | -
HMR_3432: Enoyl Coenzyme A Hydratase | 13,16,19-docosatrienoyl-CoA + 10 CoA + 7 FAD + 10 H2O + 10 NAD+ => 11 acetyl-CoA + 7 FADH2 + 10 H+ + 10 NADH | mitochondria | 4.2.1.17, 1.1.1.35, 1.1.1.211, 1.3.8.7, 1.3.8.8, 1.3.8.9, 2.3.1.16 | ACAA1 or HSD17B10 or ACADVL or HADHA or ACADL or ACADM or ECHS1 or HADHB or HADH or ACAA2 or ACAD9 | -
HMR_3433: Enoyl Coenzyme A Hydratase | 10,13,16,19-docosatetraenoyl-CoA + 10 CoA + 6 FAD + 10 H2O + 10 NAD+ => 11 acetyl-CoA + 6 FADH2 + 10 H+ + 10 NADH | mitochondria | 4.2.1.17, 1.1.1.35, 1.1.1.211, 1.3.8.7, 1.3.8.8, 1.3.8.9, 2.3.1.16 | ACAA1 or HSD17B10 or ACADVL or HADHA or ACADL or ACADM or ECHS1 or HADHB or HADH or ACAA2 or ACAD9 | -

Genes: ACADVL, ACADL, ACADM, ACAD9, HADHA, ECHS1, HSD17B10, HADH, HADHB, ACAA2, ACADSB, ACAA1